Generic genome-scale metabolic model of Homo sapiens (QuantitativeBiology/ai-hackathon-humangem): Ascorbate and aldarate metabolism
Organism: Homo sapiens
15 reactions and 10 genes.

reaction | equation | compartment | EC | gene rule | PMID
hydroxide to dehydroascorbic acid conversion | hydroxide + monodehydroascorbate => dehydroascorbic acid + H2O | cytosol | - | - | 11160563
ascorbate to dehydroascorbic acid conversion | ascorbate + lipoic acid <=> dehydroascorbic acid + dihydrolipoate | cytosol | 1.8.5.- | - | 11160563
glutaredoxin (dehydroascorbic acid) | dehydroascorbic acid + H+ + NADPH => ascorbate + NADP+ | cytosol | - | GLRX2 or GLRX | -
ascorbate to dehydroascorbic acid conversion | ascorbate + 2 H+ + 2 O2- => dehydroascorbic acid + 2 H2O2 | cytosol | - | - | -
glutathione:dehydroascorbate oxidoreductase | dehydroascorbic acid + 2 GSH => ascorbate + GSSG | cytosol | - | - | -
L-Dehydroascorbate lactonohydrolase | dehydroascorbic acid + H2O => 2,3-diketo-L-gulonate | cytosol | - | - | -
2,3-diketo-L-gulonate decarboxylation | 2,3-diketo-L-gulonate + H2O => CO2 + L-lyxonate | cytosol | - | - | -
2,3-diketo-L-gulonate decarboxylation | 2,3-diketo-L-gulonate + H2O => CO2 + L-xylonate | cytosol | - | - | -
2,3-diketo-L-gulonate to oxalate conversion | 2,3-diketo-L-gulonate + H2O2 => 2 H+ + oxalate + threonate | cytosol | - | - | -
2,3-diketo-L-gulonate hydrolysis | 2,3-diketo-L-gulonate + H2O => H+ + L-erythrulose + oxalate | cytosol | - | - | -
sterol esterase (lipoyllysine) | H2O + lipoyllysine <=> lipoic acid + lysine | cytosol | 3.1.1.13 | LIPA or CEL | 2502979
D-glucurono-6,3-lactone hydrolysis | D-glucurono-6,3-lactone + H2O <=> glucuronate + H+ | endoplasmic reticulum | - | - | -
L-Gulono-1,4-lactone lactonohydrolase | H2O + L-gulono-1,4-lactone <=> H+ + L-gulonate | endoplasmic reticulum | 3.1.1.17 | RGN | -
D-glucurono-6,3-lactone reduction | D-glucurono-6,3-lactone + H+ + NADPH <=> L-gulono-1,4-lactone + NADP+ | cytosol | - | - | -
D-Glucuronolactone:NAD+ oxidoreductase | D-glucurono-6,3-lactone + 2 H2O + NAD+ => D-glucarate + 3 H+ + NADH | cytosol | 1.2.1.3 | ALDH3A2 or ALDH2 or ALDH1B1 or ALDH9A1 or ALDH7A1 | -

Genes: GLRX2, GLRX, LIPA, CEL, RGN, ALDH3A2, ALDH2, ALDH1B1, ALDH9A1, ALDH7A1